One subsystem of KBase model GCF_000007565.2, a genome-scale metabolic model of Pseudomonas putida KT2440: 31 reactions and 48 genes.
The model file names no subsystems; reactions are grouped by the subsystem or pathway that their identifiers have in BiGG, VMH, KEGG or MetaCyc, so a group may be only a fragment of its pathway.

reaction | equation | compartment | EC | gene rule | PMID
trans-4-Hydroxy-L-proline 2-epimerase | trans-4-Hydroxy-L-proline <=> cis-4-Hydroxy-D-proline | cytosol | 5.1.1.8 | PP_1258 | -
1-Pyrroline-4-hydroxy-2-carboxylate aminohydrolase (decyclizing) | NH3 + 2,5-Dioxopentanoate => H2O + H+ + 1-Pyrroline-4-hydroxy-2-carboxylate | cytosol | 3.5.4.22 | PP_1257 | -
L-Arginine iminohydrolase | H2O + L-Arginine => NH3 + Citrulline | cytosol | 3.5.3.6 | PP_1001 | -
N2-Acetyl-L-ornithine:2-oxoglutarate aminotransferase | 2-Oxoglutarate + N-Acetylornithine <=> L-Glutamate + 2-Acetamido-5-oxopentanoate | cytosol | 2.6.1.11 | PP_0372 | -
N2-succinyl-L-ornithine:2-oxoglutarate 5-aminotransferase | 2-Oxoglutarate + N2-Succinyl-L-ornithine <=> L-Glutamate + N-Succinyl-L-glutamate 5-semialdehyde | cytosol | 2.6.1.13, 2.6.1.81 | PP_4481 | -
ATP:L-glutamate 5-phosphotransferase | ATP + L-Glutamate <=> ADP + L-Glutamyl 5-phosphate | cytosol | 2.7.2.11 | PP_0691 | -
L-glutamate-5-semialdehyde:NADP+ 5-oxidoreductase (phosphorylating) | NADPH + H+ + L-Glutamyl 5-phosphate => NADP + Phosphate + L-Glutamate5-semialdehyde | cytosol | 1.2.1.41 | PP_4811 | -
L-glutamate 5-semialdehyde dehydratase (spontaneous) | L-Glutamate5-semialdehyde => H2O + H+ + 1-Pyrroline-5-carboxylate | cytosol | - | - | -
Proline dehydrogenase | FAD + L-Proline <=> FADH2 + 1-Pyrroline-5-carboxylate | cytosol | 1.5.99.8 | PP_4947 | -
L-Proline:NADP+ 5-oxidoreductase | NADP + L-Proline <=> NADPH + 2 H+ + 1-Pyrroline-5-carboxylate | cytosol | 1.5.1.2 | PP_5095 and PP_3778 | -
L-Proline:NAD+ 5-oxidoreductase | NAD + L-Proline <=> NADH + 2 H+ + 1-Pyrroline-5-carboxylate | cytosol | 1.5.1.2 | PP_5095 and PP_3778 | -
L-Glutamate 5-semialdehyde:NAD+ oxidoreductase | H2O + NAD + L-Glutamate5-semialdehyde => NADH + L-Glutamate + 2 H+ | cytosol | 1.2.1.88, 1.5.1.12 | PP_4947 | -
Acetyl-CoA:L-glutamate N-acetyltransferase | Acetyl-CoA + L-Glutamate => CoA + H+ + N-Acetyl-L-glutamate | cytosol | 2.3.1.1 | PP_1346 and PP_5185 | -
N2-Acetyl-L-ornithine:L-glutamate N-acetyltransferase | L-Glutamate + N-Acetylornithine <=> Ornithine + N-Acetyl-L-glutamate | cytosol | 2.3.1.35 | PP_1346 | -
L-ornithine ammonia-lyase (cyclizing; L-proline-forming) | Ornithine => NH3 + L-Proline | cytosol | 4.3.1.12 | PP_4431 and PP_3190 and PP_3533 | -
N2-Acetyl-L-ornithine amidohydrolase | H2O + N-Acetylornithine <=> Acetate + Ornithine | cytosol | 3.5.1.14, 3.5.1.16 | PP_5186 | -
Carbamoyl-phosphate:L-ornithine carbamoyltransferase | Ornithine + Carbamoylphosphate => Phosphate + H+ + Citrulline | cytosol | 2.1.3.3 | PP_1079 and PP_1000 | -
ATP:N-acetyl-L-glutamate 5-phosphotransferase | ATP + N-Acetyl-L-glutamate <=> ADP + n-acetylglutamyl-phosphate | cytosol | 2.7.2.8 | PP_5289 | -
N-acetyl-L-glutamate-5-semialdehyde:NADP+ 5-oxidoreductase (phosphrylating) | NADPH + H+ + n-acetylglutamyl-phosphate => NADP + Phosphate + 2-Acetamido-5-oxopentanoate | cytosol | 1.2.1.38 | PP_3633 and PP_0432 | -
N-succinyl-L-glutamate amidohydrolase | H2O + N-Succinyl-L-glutamate <=> L-Glutamate + Succinate | cytosol | 3.5.1.96 | PP_4475 | -
N-succinyl-L-glutamate 5-semialdehyde:NAD+ oxidoreductase | H2O + NAD + N-Succinyl-L-glutamate 5-semialdehyde => NADH + 2 H+ + N-Succinyl-L-glutamate | cytosol | 1.2.1.-, 1.2.1.71 | PP_4478 | -
4-Guanidinobutanamide amidohydrolase | H2O + 4-Guanidinobutanamide => NH3 + 4-Guanidinobutanoate | cytosol | 3.5.1.4 | PP_3846 and PP_4463 and PP_0382 and PP_0859 | -
L-arginine carboxy-lyase (agmatine-forming) | L-Arginine + H+ => CO2 + Agmatine | cytosol | 4.1.1.19 | PP_0567 | -
Agmatine amidinohydrolase | H2O + Agmatine => Urea + Putrescine | cytosol | 3.5.3.11 | PP_2196 | -
Agmatine iminohydrolase | H2O + Agmatine => NH3 + N-Carbamoylputrescine | cytosol | 3.5.3.12 | PP_0266 | -
succinyl-CoA:L-arginine N2-succinyltransferase | L-Arginine + Succinyl-CoA => CoA + H+ + N2-Succinyl-L-arginine | cytosol | 2.3.1.109 | PP_4479 | -
N2-succinyl-L-arginine iminohydrolase (decarboxylating) | 2 H2O + 2 H+ + N2-Succinyl-L-arginine => CO2 + 2 NH3 + N2-Succinyl-L-ornithine | cytosol | 2.6.1.69, 3.5.3.23 | PP_4477 | -
trans-4-Hydroxy-L-proline:(acceptor) oxidoreductase | FAD + trans-4-Hydroxy-L-proline <=> FADH2 + 3-Hydroxy-L-1-pyrroline-5-carboxylate | cytosol | 1.5.-.- | PP_4947 | -
4-Aminobutyraldehyde:NAD+ oxidoreductase | H2O + NADP + 4-Aminobutanal => NADPH + 2 H+ + GABA | cytosol | 1.2.1.3 | PP_3646 and PP_0545 and PP_3463 and PP_1948 and PP_0708 and PP_5120 and PP_2487 and PP_5278 and PP_2589 and PP_2680 | -
4-aminobutanal:NAD+ 1-oxidoreductase | H2O + NAD + 4-Aminobutanal => NADH + 2 H+ + GABA | cytosol | 1.2.1.-, 1.2.1.19, 1.2.1.3 | (PP_3646 and PP_0545 and PP_3463 and PP_1948 and PP_0708 and PP_5120 and PP_2487 and PP_5278 and PP_2589 and PP_2680) or (PP_2801 and PP_1481) | -
Urea-1-carboxylate amidohydrolase | H2O + 3 H+ + Allophanate => 2 CO2 + 2 NH3 | cytosol | 3.5.1.54 | PP_4575 and PP_2921 and PP_4576 and PP_2922 | -

Genes: PP_1258, PP_4481, PP_0691, PP_1346, PP_5185, PP_1257, PP_1001, PP_4431, PP_3190, PP_3533, PP_4947, PP_0372, PP_3846, PP_4463, PP_0382, PP_0859, PP_0567, PP_4479, PP_5289, PP_5095, PP_3778, PP_4478, PP_5186, PP_2196, PP_4475, PP_3646, PP_0545, PP_3463, PP_1948, PP_0708, PP_5120, PP_2487, PP_5278, PP_2589, PP_2680, PP_2801, PP_1481, PP_4477, PP_4811, PP_3633, PP_0432, PP_4575, PP_2921, PP_4576, PP_2922, PP_0266, PP_1079, PP_1000

Subsystem: Arginine and proline metabolism